SRR9222396.asm1 (Gibbons-Lab/2021_microbiome_course_data): Methionine Metabolism
Organism: an organism or community that the file does not name
28 reactions and 20 genes.
The model file names no subsystems; reactions are grouped by the subsystem or pathway that their identifiers have in BiGG, VMH, KEGG or MetaCyc, so a group may be only a fragment of its pathway.

reaction | equation | compartment | EC | gene rule | PMID
ARD_1: Acireductone dioxygenase | 1,2-Dihydroxy-5-(methylthio)pent-1-en-3-one + O2 => 4-Methylthio-2-oxobutanoate + Formate + H+ | cytosol | 1.13.11.54 | - | -
ARAT: Methionine transaminase | 4-Methylthio-2-oxobutanoate + L-Glutamate <=> 2-Oxoglutarate + H+ + L-Methionine | cytosol | 2.6.1.5, 2.6.1.57 | k141_219_26 | -
METAT: Methionine adenosyltransferase | ATP + H2O + L-Methionine => S-Adenosyl-L-methionine + Phosphate + Diphosphate | cytosol | 2.5.1.6 | k141_218_17 | -
CYTOM: Cytosine 5 methyltransferase | S-Adenosyl-L-methionine + Cytosine <=> 5-Methylcytosine + S-Adenosyl-L-homocysteine + H+ | cytosol | 2.1.1.37 | k141_217_68 | -
AHCYSNS: S-adenosylhomocysteine nucleosidase | S-Adenosyl-L-homocysteine + H2O => Adenine + S-Ribosyl-L-homocysteine | cytosol | 3.2.2.9 | k141_42_96 or k141_72_37 | -
RHCCE: S-ribosylhomocysteine cleavage enzyme | S-Ribosyl-L-homocysteine => 4,5-dihydroxy-2,3-pentanedione + L-Homocysteine | cytosol | 4.4.1.21 | k141_176_23 | -
DHPTDCs2: 4,5-dihydroxy-2,3-pentanedione cyclization (spontaneous) | 4,5-dihydroxy-2,3-pentanedione => (2R,4S)-2-methyl-2,4-dihydroxydihydrofuran-3-one | cytosol | - | none (spontaneous) | -
MTHTHFSs: (2R,4S)-2-methyl-2,3,3,4-tetrahydroxytetrahydrofuran synthesis (spontaneous) | H2O + (2R,4S)-2-methyl-2,4-dihydroxydihydrofuran-3-one => (2R,4S)-2-methyl-2,3,3,4-tetrahydroxytetrahydrofuran | cytosol | - | none (spontaneous) | -
AHCi: Adenosylhomocysteinase | S-Adenosyl-L-homocysteine + H2O <=> Adenosine + L-Homocysteine | cytosol | 3.3.1.1 | k141_42_96 | -
CYSTS: Cystathionine beta synthase | L-Homocysteine + L-Serine => L-Cystathionine + H2O | cytosol | 4.2.1.22 | k141_16_2 or k141_174_32 | -
CYSTGL: Cystathionine g lyase | L-Cystathionine + H2O => 2-Oxobutanoate + L-Cysteine + Ammonium | cytosol | 4.4.1.1 | k141_74_29 | -
METB1: Metb1 (rev) | O Acetyl L homoserine + L-Cysteine <=> Acetate + L-Cystathionine + H+ | cytosol | 2.5.1.48 | k141_74_29 | -
HCYSS2 | Acetate + H+ + L-Homocysteine + Sulfite + Oxidized thioredoxin => O Acetyl L homoserine + Reduced thioredoxin + Thiosulfate | cytosol | - | k141_204_35 | -
AHSERL: O acetylhomoserine  thiol  lyase | O Acetyl L homoserine + Methanethiol => Acetate + H+ + L-Methionine | cytosol | 2.5.1.49 | k141_204_35 or (k141_16_2 and k141_170_43) | -
METGL: Methionine g lyase | H2O + L-Methionine => 2-Oxobutanoate + Methanethiol + Ammonium | cytosol | 4.4.1.11 | k141_204_35 or k141_74_29 | -
MS_1 | L-Homocysteine + 5 Methyltetrahydropteroyltri L glutamate C25H36N8O12 <=> Tetrahydropteroyltri L glutamate C24H34N8O12 + L-Methionine | cytosol | - | k141_240_8 | -
AHSERL2: O acetylhomoserine  thiol  lyase | O Acetyl L homoserine + Hydrogen sulfide => Acetate + H+ + L-Homocysteine | cytosol | 2.5.1.49 | k141_170_43 or k141_204_35 or k141_74_29 | -
HCYSMT: Homocysteine S-methyltransferase | S-Adenosyl-L-methionine + L-Homocysteine => S-Adenosyl-L-homocysteine + H+ + L-Methionine | cytosol | 2.1.1.10 | k141_111_3 or k141_176_21 | -
METS: Methionine synthase | 5-Methyltetrahydrofolate + L-Homocysteine => H+ + L-Methionine + 5,6,7,8-Tetrahydrofolate | cytosol | 2.1.1.13 | k141_176_21 | -
SHSL2: O succinylhomoserine lyase  H2S | Hydrogen sulfide + O-Succinyl-L-homoserine <=> L-Homocysteine + Succinate + H+ | cytosol | 2.5.1.-, 2.5.1.48 | k141_170_43 or k141_74_29 | -
SHSL2r: O-succinylhomoserine lyase (H2S) | Hydrogen sulfide + O-Succinyl-L-homoserine <=> H+ + L-Homocysteine + Succinate | cytosol | 2.5.1.-, 2.5.1.48 | k141_204_35 or k141_74_29 | -
METSOXR1: L-methionine-S-oxide reductase | L-Methionine Sulfoxide + Reduced thioredoxin => H2O + L-Methionine + Oxidized thioredoxin | cytosol | 1.8.4.13, 1.8.4.14 | k141_121_9 or k141_75_16 or (k141_121_9 and k141_243_2) or (k141_121_9 and k141_75_16) | -
METSOXR2: L-methionine-R-sulfoxide reductase | L-methionine-R-sulfoxide + Reduced thioredoxin => H2O + L-Methionine + Oxidized thioredoxin | cytosol | 1.8.4.14 | k141_121_9 or k141_243_2 or k141_75_16 or (k141_121_9 and k141_75_16) | -
CYSTL: Cystathionine b-lyase | L-Cystathionine + H2O => L-Homocysteine + Ammonium + Pyruvate | cytosol | 4.4.1.8 | k141_74_29 or k141_81_53 or k141_86_10 | -
SHSL1: O-succinylhomoserine lyase (L-cysteine) | L-Cysteine + O-Succinyl-L-homoserine => L-Cystathionine + H+ + Succinate | cytosol | 2.5.1.48 | k141_170_43 or k141_204_35 or k141_74_29 | -
HSERTA: Homoserine O trans acetylase | Acetyl-CoA + L-Homoserine => O Acetyl L homoserine + CoA | cytosol | 2.3.1.31 | k141_140_36 or k141_204_35 | -
HSST: Homoserine O-succinyltransferase | L-Homoserine + Succinyl-CoA => CoA + O-Succinyl-L-homoserine | cytosol | 2.3.1.46 | k141_140_36 | -
SHSL4r: O succinylhomoserine lyase  elimination   reversible | H2O + O-Succinyl-L-homoserine => 2-Oxobutanoate + H+ + Ammonium + Succinate | cytosol | 2.5.1.48, 4.2.99.9 | k141_74_29 | -

Genes: k141_42_96, k141_72_37, k141_204_35, k141_16_2, k141_170_43, k141_74_29, k141_219_26, k141_81_53, k141_86_10, k141_174_32, k141_217_68, k141_111_3, k141_176_21, k141_140_36, k141_218_17, k141_121_9, k141_75_16, k141_243_2, k141_240_8, k141_176_23